One subsystem of 1262889.0 (lanl/friendlyNets), a genome-scale metabolic model of Eubacterium sp. CAG:38: 81 reactions and 71 genes.
The model file names no subsystems; reactions are grouped by the subsystem or pathway that their identifiers have in BiGG, VMH, KEGG or MetaCyc, so a group may be only a fragment of its pathway.

1. Transport of dicarboxylates, extracellular, EC 2.A.56.-.-
   H+ [extracellular space] + Fumarate [extracellular space] ⇌ Fumarate [cytosol] + H+ [cytosol]
   Genes: CDE36667.1 or CDE35830.1 or CDE35833.1

2. Transport of succinate, extracellular, EC 2.A.56.-.-
   Succinate [extracellular space] + H+ [extracellular space] ⇌ Succinate [cytosol] + H+ [cytosol]
   Genes: CDE36667.1 or CDE35830.1 or CDE35833.1

3. Lead (Pb+2) ABC transporter
   Pb [cytosol] + H2O [cytosol] + ATP [cytosol] → Pb [extracellular space] + ADP [cytosol] + Phosphate [cytosol] + H+ [cytosol]
   Genes: CDE35781.1 or CDE35850.1 or CDE36125.1 or CDE35814.1

4. salicin transport via PEP:Pyr PTS
   Salicin [extracellular space] + Phosphoenolpyruvate [cytosol] ⇌ Salicin-6P [cytosol] + Pyruvate [cytosol]
   Genes: CDE35859.1 or CDE35123.1

5. D-glucosamine transport via PEP:Pyr PTS
   GLUM [extracellular space] + Phosphoenolpyruvate [cytosol] ⇌ D-Glucosamine phosphate [cytosol] + Pyruvate [cytosol]
   Genes: CDE35859.1 or CDE35123.1

6. D-fructose transport via PEP:Pyr PTS
   D-Fructose [extracellular space] + Phosphoenolpyruvate [cytosol] ⇌ D-fructose-1-phosphate [cytosol] + Pyruvate [cytosol]
   Genes: CDE35857.1 or CDE35859.1 or CDE35123.1 or CDE35857.1 or CDE35857.1

7. mannitol transport via PEP:Pyr PTS
   D-Mannitol [extracellular space] + Phosphoenolpyruvate [cytosol] ⇌ D-mannitol-1-phosphate [cytosol] + Pyruvate [cytosol]
   Genes: CDE35859.1 or CDE35123.1

8. maltose transport via PEP:Pyr PTS
   Maltose [extracellular space] + Phosphoenolpyruvate [cytosol] ⇌ maltose-6-phosphate [cytosol] + Pyruvate [cytosol]
   Genes: CDE35859.1 or CDE35123.1

9. sucrose transport via PEP:Pyr PTS
   Sucrose [extracellular space] + Phosphoenolpyruvate [cytosol] ⇌ 6-Phosphosucrose [cytosol] + Pyruvate [cytosol]
   Genes: CDE35859.1 or CDE35123.1

10. Galactitol transport via PEP:Pyr PTS
   Dulcose [extracellular space] + Phosphoenolpyruvate [cytosol] ⇌ Galactitol 1-phosphate [cytosol] + Pyruvate [cytosol]
   Genes: CDE35859.1 or CDE35123.1

11. N-Acetyl-D-glucosamine transport via PEP:Pyr PTS
   N-Acetyl-D-glucosamine [extracellular space] + Phosphoenolpyruvate [cytosol] ⇌ N-Acetyl-D-glucosamine 6-phosphate [cytosol] + Pyruvate [cytosol]
   Genes: CDE35859.1 or CDE35123.1

12. arbutin transport via PEP:Pyr PTS
   Ursin [extracellular space] + Phosphoenolpyruvate [cytosol] ⇌ Arbutin-6P [cytosol] + Pyruvate [cytosol]
   Genes: CDE35859.1 or CDE35123.1

13. D-sorbitol transport via PEP:Pyr PTS (periplasm)
   Sorbitol [extracellular space] + Phosphoenolpyruvate [cytosol] ⇌ Sorbitol 6-phosphate [cytosol] + Pyruvate [cytosol]
   Genes: CDE35859.1 or CDE35123.1

14. D-mannose transport via PEP:Pyr PTS
   D-Mannose [extracellular space] + Phosphoenolpyruvate [cytosol] ⇌ D-mannose-6-phosphate [cytosol] + Pyruvate [cytosol]
   Genes: CDE35859.1 or CDE35123.1

15. D-glucose transport via PEP:Pyr PTS
   D-Glucose [extracellular space] + Phosphoenolpyruvate [cytosol] ⇌ D-glucose-6-phosphate [cytosol] + Pyruvate [cytosol]
   Genes: CDE35858.1 or CDE35689.1 or CDE35338.1 or CDE35859.1 or CDE35123.1

16. trehalose transport via PEP:Pyr PTS
   TRHL [extracellular space] + Phosphoenolpyruvate [cytosol] ⇌ Trehalose 6-phosphate [cytosol] + Pyruvate [cytosol]
   Genes: CDE35859.1 or CDE35123.1

17. Na+/Proline-L symporter
   L-Proline [extracellular space] + Na+ [extracellular space] ⇌ L-Proline [cytosol] + Na+ [cytosol]
   Genes: CDE35145.1

18. Cadmium-translocating P-type ATPase, EC 3.6.3.3, 3.6.3.46, 3.A.3.-.-
   Cd2+ [cytosol] + H2O [cytosol] + ATP [cytosol] → Cd2+ [extracellular space] + ADP [cytosol] + Phosphate [cytosol] + H+ [cytosol]
   Genes: CDE35781.1 or CDE35850.1 or CDE36125.1 or CDE35814.1

19. Cob(1)alamin transport via ABC system (periplasm), EC 3.6.3.33
   Cbl [extracellular space] + H2O [cytosol] + ATP [cytosol] → Cbl [cytosol] + ADP [cytosol] + Phosphate [cytosol] + H+ [cytosol]
   Genes: CDE35963.1 or CDE35965.1 or CDE35964.1

20. Na+/glutamate symport
   L-Glutamate [extracellular space] + Na+ [extracellular space] ⇌ L-Glutamate [cytosol] + Na+ [cytosol]
   Genes: CDE37441.1

21. calcium transport in/out via proton antiporter, EC 2.A.19.-.-
   Ca2+ [cytosol] + H+ [extracellular space] ⇌ Ca2+ [extracellular space] + H+ [cytosol]
   Genes: CDE35730.1 or CDE35313.1

22. oligopeptide-transporting ATPase, EC 3.6.3.23, 3.A.1.5.-
   Cys-Gly [extracellular space] + H2O [cytosol] + ATP [cytosol] → Cys-Gly [cytosol] + ADP [cytosol] + Phosphate [cytosol] + H+ [cytosol]
   Genes: CDE36367.1

23. Ammonia transport via diffusion
   NH3 [extracellular space] ⇌ NH3 [cytosol]
   Genes: CDE35511.1

24. hexanesulfonate transport via ABC system
   hexanesulfonate [extracellular space] + H2O [cytosol] + ATP [cytosol] → hexanesulfonate [cytosol] + ADP [cytosol] + Phosphate [cytosol] + H+ [cytosol]
   Genes: CDE36537.1 and CDE37293.1

25. potassium irreversible transport via proton symporter, EC 2.A.37.-.-
   K+ [extracellular space] + H+ [extracellular space] ⇌ K+ [cytosol] + H+ [cytosol]
   Genes: CDE36090.1 or CDE36089.1

26. phosphate-transporting ATPase, EC 3.6.3.27, 3.A.1.7.-, 7.3.2.1
   Phosphate [extracellular space] + H2O [cytosol] + ATP [cytosol] → ADP [cytosol] + 2 Phosphate [cytosol] + H+ [cytosol]
   Genes: CDE36927.1 or CDE37351.1 or CDE35541.1 or CDE36291.1 or CDE35909.1 or CDE35910.1 or CDE35911.1

27. zinc transport via ABC system, EC 3.A.1.15.-, 7.2.2.s
   Zn2+ [extracellular space] + H2O [cytosol] + ATP [cytosol] → Zn2+ [cytosol] + ADP [cytosol] + Phosphate [cytosol] + H+ [cytosol]
   Genes: CDE35931.1 or CDE35929.1 or CDE35930.1

28. melibiose transport in via symport
   Melibiose [extracellular space] + H+ [extracellular space] ⇌ Melibiose [cytosol] + H+ [cytosol]
   Genes: CDE35797.1 or CDE36901.1 or CDE37364.1

29. ethanesulfonate transport via ABC system
   ethanesulfonate [extracellular space] + H2O [cytosol] + ATP [cytosol] → ethanesulfonate [cytosol] + ADP [cytosol] + Phosphate [cytosol] + H+ [cytosol]
   Genes: CDE36537.1 and CDE37293.1

30. ATP phosphohydrolase (taurine-importing), EC 3.6.3.36, 3.A.1.17.-
   Taurine [extracellular space] + H2O [cytosol] + ATP [cytosol] → Taurine [cytosol] + ADP [cytosol] + Phosphate [cytosol] + H+ [cytosol]
   Genes: CDE36537.1 and CDE37293.1

31. spermidine transport via ABC system, EC 3.6.3.31
   Spermidine [extracellular space] + H2O [cytosol] + ATP [cytosol] → Spermidine [cytosol] + ADP [cytosol] + Phosphate [cytosol] + H+ [cytosol]
   Genes: CDE36023.1 or CDE36021.1 or CDE36024.1 or CDE36022.1

32. Gly-Cys ABC transporters, EC 3.A.1.5.-
   Gly-Cys [extracellular space] + H2O [cytosol] + ATP [cytosol] → ADP [cytosol] + Phosphate [cytosol] + H+ [cytosol] + Gly-Cys [cytosol]
   Genes: CDE36365.1 or CDE36366.1

33. putrescine transport via ABC system, EC 3.6.3.31
   Putrescine [extracellular space] + H2O [cytosol] + ATP [cytosol] → Putrescine [cytosol] + ADP [cytosol] + Phosphate [cytosol] + H+ [cytosol]
   Genes: CDE36023.1 or CDE36021.1 or CDE36024.1 or CDE36022.1

34. Xanthine ion-coupled transport, EC 2.A.40.-.-
   XAN [extracellular space] + H+ [extracellular space] ⇌ XAN [cytosol] + H+ [cytosol]
   Genes: CDE36431.1

35. riboflavin transport in via proton symport
   Riboflavin [extracellular space] + H+ [extracellular space] ⇌ H+ [cytosol] + Riboflavin [cytosol]
   Genes: CDE35354.1

36. iron (II) transport via diffusion (extracellular to periplasm)
   Fe2+ [cytosol] ⇌ Fe2+ [extracellular space]
   Genes: CDE35803.1 or CDE36034.1

37. Maltose-ABC transport, EC 3.6.3.18, 3.6.3.19, 3.A.1.1.-
   H2O [cytosol] + ATP [cytosol] + Maltose [extracellular space] → ADP [cytosol] + Phosphate [cytosol] + H+ [cytosol] + Maltose [cytosol]
   Genes: CDE37225.1 or CDE36490.1 or CDE36492.1 or CDE36491.1 or CDE37226.1

38. Isethionate transport via ABC system
   Isethionate [extracellular space] + H2O [cytosol] + ATP [cytosol] → Isethionate [cytosol] + ADP [cytosol] + Phosphate [cytosol] + H+ [cytosol]
   Genes: CDE36537.1 and CDE37293.1

39. butanesulfonate transport via ABC system
   butanesulfonate [extracellular space] + H2O [cytosol] + ATP [cytosol] → butanesulfonate [cytosol] + ADP [cytosol] + Phosphate [cytosol] + H+ [cytosol]
   Genes: CDE36537.1 and CDE37293.1

40. formate transport in via proton symport
   Formate [extracellular space] + H+ [extracellular space] ⇌ Formate [cytosol] + H+ [cytosol]
   Genes: CDE35750.1

41. sulfate-transporting ATPase, EC 3.6.3.25
   Sulfate [extracellular space] + H2O [cytosol] + ATP [cytosol] → ADP [cytosol] + Phosphate [cytosol] + Sulfate [cytosol] + H+ [cytosol]
   Genes: CDE36347.1 and CDE36346.1 and CDE36345.1 and CDE36348.1

42. sulfate transport in via proton symport, EC 2.A.53.-.-
   Sulfate [extracellular space] + H+ [extracellular space] ⇌ Sulfate [cytosol] + H+ [cytosol]
   Genes: CDE36541.1 or CDE37133.1

43. Proton sodium antiport
   H+ [cytosol] + Na+ [extracellular space] ⇌ H+ [extracellular space] + Na+ [cytosol]
   Genes: CDE37345.1 or CDE37444.1 or CDE36425.1 or CDE37345.1 or CDE37444.1 or CDE36425.1 or CDE35730.1 or CDE35313.1

44. cobalt (Co+2) transport via diffusion (extracellular to periplasm)
   Co2+ [cytosol] ⇌ Co2+ [extracellular space]
   Genes: CDE35087.1 or CDE35189.1

45. Mercury (Hg+2) ABC transporter (periplasm)
   Hg2+ [cytosol] + H2O [cytosol] + ATP [cytosol] → Hg2+ [extracellular space] + ADP [cytosol] + Phosphate [cytosol] + H+ [cytosol]
   Genes: CDE35781.1 or CDE35850.1 or CDE36125.1 or CDE35814.1

46. cysteate transport via ABC system
   L-Cysteate [extracellular space] + H2O [cytosol] + ATP [cytosol] → L-Cysteate [cytosol] + ADP [cytosol] + Phosphate [cytosol] + H+ [cytosol]
   Genes: CDE36537.1 and CDE37293.1

47. phosphate transport in/out via three Na+ symporter, EC 2.A.58.-.-
   Phosphate [extracellular space] + 3 Na+ [extracellular space] ⇌ Phosphate [cytosol] + 3 Na+ [cytosol]
   Genes: CDE36929.1 or CDE35668.1

48. MOPS transport via ABC system
   MOPS [extracellular space] + H2O [cytosol] + ATP [cytosol] → MOPS [cytosol] + ADP [cytosol] + Phosphate [cytosol] + H+ [cytosol]
   Genes: CDE36537.1 and CDE37293.1

49. sulfoacetate transport via ABC system
   Sulfoacetate [extracellular space] + H2O [cytosol] + ATP [cytosol] → Sulfoacetate [cytosol] + ADP [cytosol] + Phosphate [cytosol] + H+ [cytosol]
   Genes: CDE36537.1 and CDE37293.1

50. thiosulfate transport via ABC system, EC 3.6.3.25, 7.3.2.d
   H2S2O3 [extracellular space] + H2O [cytosol] + ATP [cytosol] → ADP [cytosol] + Phosphate [cytosol] + H+ [cytosol] + H2S2O3 [cytosol]
   Genes: CDE36348.1 or CDE36345.1

51. Biotin ABC transporter
   BIOT [extracellular space] + H2O [cytosol] + ATP [cytosol] → ADP [cytosol] + Phosphate [cytosol] + H+ [cytosol] + BIOT [cytosol]
   Genes: CDE35648.1 or CDE35651.1

52. Vitamin ABC transport
   Vitamin B12 [extracellular space] + H2O [cytosol] + ATP [cytosol] → Vitamin B12 [cytosol] + ADP [cytosol] + Phosphate [cytosol] + H+ [cytosol]
   Genes: CDE35963.1 or CDE35965.1 or CDE35964.1

53. methanesulfonate transport via ABC system
   methanesulfonate [extracellular space] + H2O [cytosol] + ATP [cytosol] → methanesulfonate [cytosol] + ADP [cytosol] + Phosphate [cytosol] + H+ [cytosol]
   Genes: CDE36537.1 and CDE37293.1

54. Uracil permease, EC 2.A.40.-.-
   Uracil [extracellular space] + H+ [extracellular space] ⇌ H+ [cytosol] + Uracil [cytosol]
   Genes: CDE37382.1

55. Adenosylcobalamin transport via ABC system (periplasm), EC 3.6.3.33
   Calomide [extracellular space] + H2O [cytosol] + ATP [cytosol] → ADP [cytosol] + Phosphate [cytosol] + H+ [cytosol] + Calomide [cytosol]
   Genes: CDE35965.1 or CDE35964.1 or CDE35963.1

56. D-alanyl-D-alanine (DalaDala) transport via ABC system (periplasm), EC 3.6.3.23
   Ala-Ala [extracellular space] + H2O [cytosol] + ATP [cytosol] → ADP [cytosol] + Phosphate [cytosol] + H+ [cytosol] + Ala-Ala [cytosol]
   Genes: CDE36367.1

57. H2Ot5
   H2O [cytosol] → H2O [extracellular space]

58. ATP phosphohydrolase (ferric-ion-transporting), EC 3.6.3.30, 7.2.2.e
   fe3 [extracellular space] + H2O [cytosol] + ATP [cytosol] → fe3 [cytosol] + ADP [cytosol] + Phosphate [cytosol] + H+ [cytosol]

59. O2 transport via diffusion
   O2 [extracellular space] ⇌ O2 [cytosol]

60. CO2 transporter via diffusion
   CO2 [extracellular space] ⇌ CO2 [cytosol]

61. CoA transporter
   CoA [extracellular space] → CoA [cytosol]

62. Transport of 7,8-diaminononanoate, extracellular
   7-8-Diaminononanoate [cytosol] + H+ [cytosol] → H+ [extracellular space] + 7-8-Diaminononanoate [extracellular space]

63. S-adenosylmethionine permease SAM3
   S-Adenosyl-L-methionine [extracellular space] + H+ [extracellular space] → S-Adenosyl-L-methionine [cytosol] + H+ [cytosol]

64. dTTP reversible uniport
   TTP [extracellular space] → TTP [cytosol]

65. Heme transport via ABC system
   H2O [cytosol] + ATP [cytosol] + Heme [extracellular space] → ADP [cytosol] + Phosphate [cytosol] + Heme [cytosol] + H+ [cytosol]

66. Thiamine transporter
   H+ [extracellular space] + Thiamin [extracellular space] → H+ [cytosol] + Thiamin [cytosol]

67. L-lysine transport in via proton symport (periplasm)
   L-Lysine [extracellular space] + H+ [extracellular space] → L-Lysine [cytosol] + H+ [cytosol]

68. manganese transport in via proton symport, EC 2.A.55.-.-
   Mn2+ [extracellular space] + H+ [extracellular space] → Mn2+ [cytosol] + H+ [cytosol]

69. Transport of 8-amino-7-oxononanoate, extracellular
   H+ [extracellular space] + 8-Amino-7-oxononanoate [extracellular space] → H+ [cytosol] + 8-Amino-7-oxononanoate [cytosol]

70. folate transport via proton simport
   H+ [extracellular space] + Folate [extracellular space] → H+ [cytosol] + Folate [cytosol]

71. 1,2 diacylglycerol transport via flipping (periplasm to cytoplasm, n-C18:0)
   1,2-Diacyl-sn-glycerol dioctadecanoyl [extracellular space] → 1,2-Diacyl-sn-glycerol dioctadecanoyl [cytosol]

72. Reduced glutathione via ABC system (periplasm), EC 7.4.2.i
   H2O [cytosol] + ATP [cytosol] + GSH [extracellular space] → ADP [cytosol] + Phosphate [cytosol] + GSH [cytosol] + H+ [cytosol]

73. Chloride/proton antiport
   H+ [cytosol] + 2 Cl- [extracellular space] → H+ [extracellular space] + 2 Cl- [cytosol]

74. TRANS-RXNBWI-115525
   H+ [cytosol] + fe3 [extracellular space] → H+ [extracellular space] + fe3 [cytosol]

75. Copper transport via ABC system
   Cu2+ [extracellular space] + H2O [cytosol] + ATP [cytosol] → Cu2+ [cytosol] + ADP [cytosol] + Phosphate [cytosol] + H+ [cytosol]
   Genes: CDE35781.1 or CDE35850.1 or CDE36125.1 or CDE35814.1

76. Copper-transporting ATPase, EC 3.6.3.-, 3.6.3.4, 3.A.3.-.-
   H2O [cytosol] + ATP [cytosol] + Cu2+ [cytosol] → ADP [cytosol] + Phosphate [cytosol] + Cu2+ [extracellular space] + H+ [cytosol]
   Genes: CDE35781.1 or CDE35850.1 or CDE36125.1 or CDE35814.1

77. magnesium transport in/out via permease (no H+), EC 1.A.35.-.-
   Mg [cytosol] ⇌ Mg [extracellular space]
   Genes: CDE35087.1 or CDE35189.1

78. Mg2+-importing ATPase, EC 3.6.3.2, 7.2.2.m
   H2O [cytosol] + ATP [cytosol] + Mg [extracellular space] → ADP [cytosol] + Phosphate [cytosol] + H+ [cytosol] + Mg [cytosol]

79. magnesium (Mg+2) transport in/out via proton antiport (periplasm)
   2 H+ [cytosol] + Mg [extracellular space] → 2 H+ [extracellular space] + Mg [cytosol]

80. cytochrome-aa oxidase (2 protons translocated)
   cytochrome-aa-red [cytosol] + 0.5 O2 [cytosol] + 4 H+ [cytosol] → cytochrome-aa-ox [cytosol] + H2O [cytosol] + 2 H+ [extracellular space]

81. cytochrome-aa reductase (menaquinol: 2 protons)
   Menaquinol 8 [cytosol] + cytochrome-aa-ox [cytosol] → 2 H+ [extracellular space] + Menaquinone 8 [cytosol] + cytochrome-aa-red [cytosol]

Subsystem: Transport